JX_bin_12_pep (JianfengLiu1/Biohydrogen_GEMs_iMeta): Lipids
Organism: an organism or community that the file does not name
5 reactions and 5 genes.
The model file names no subsystems; reactions are grouped by the subsystem or pathway that their identifiers have in BiGG, VMH, KEGG or MetaCyc, so a group may be only a fragment of its pathway.

1. Acyl CoA dehydrogenase  2 methylbutnoyl CoA (ACOAD20), EC 1.3.99.2
   2 2-Methylbutanoyl-CoA + O2 → 2 Trans-2-Methylbut-2-enoyl-CoA + 2 H2O  (cytosol)
   MetaNetX MNXR95309

2. Acyl-CoA dehydrogenase (hexadecanoyl-CoA) (ACOAD7)
   Nicotinamide adenine dinucleotide + Palmitoyl-CoA (n-C16:0CoA) ⇌ H+ + Trans-Hexadec-2-enoyl-CoA + Nicotinamide adenine dinucleotide - reduced  (cytosol)
   Rhea 46072, 46073; MetaNetX MNXR95316

3. 3 hydroxyacyl CoA dehydrogenase  acetoacetyl CoA (HACD1_1), EC 1.1.1.35
   Acetoacetyl-CoA + H+ + Nicotinamide adenine dinucleotide - reduced ⇌ S 3 Hydroxybutyryl CoA + Nicotinamide adenine dinucleotide  (cytosol)
   Genes: JX_bin_12_GM001466
   Rhea 30799, 30800; KEGG R01975; MetaNetX MNXR100541

4. 3 hydroxyacyl CoA dehydratase  3 hydroxybutanoyl CoA (ECOAH1_1), EC 4.2.1.150, 4.2.1.17, 4.2.1.55
   S 3 Hydroxybutyryl CoA ⇌ Crotonoyl-CoA + H2O  (cytosol)
   Genes: JX_bin_12_GM000012
   Rhea 26558, 26559; KEGG R03026; MetaNetX MNXR97883

5. B-ketoacyl synthetase (n-C14:0) (KAS2), EC 2.3.1.41
   Acetyl-CoA + 17 H+ + 6 Malonyl CoA + 12 Nicotinamide adenine dinucleotide phosphate - reduced → 6 CO2 + 7 Coenzyme A + 5 H2O + 12 Nicotinamide adenine dinucleotide phosphate + Tetradecanoate (n-C14:0)  (cytosol)
   Genes: (JX_bin_12_GM000043 and JX_bin_12_GM000234) or (JX_bin_12_GM000043 and JX_bin_12_GM001510)
   MetaNetX MNXR100917

Genes: JX_bin_12_GM000012, JX_bin_12_GM001466, JX_bin_12_GM000043, JX_bin_12_GM000234, JX_bin_12_GM001510